One subsystem of MEintmetabat2297Balanced (celawson87/reverseEcology), a genome-scale metabolic model of an organism or community that the file does not name: 3 reactions and 5 genes.

- NAD + L-Inositol <-> H+ + NADH + 2-Inosose in the cytoplasm. myo-Inositol:NAD+ 2-oxidoreductase (EC 1.1.1.18), encoded by kb|g.236106.CDS.1022 or kb|g.236106.CDS.147.
- 2-Inosose -> H2O + DKDI in the cytoplasm. 2,4,6/3,5-Pentahydroxycyclohexanone hydro-lyase (EC 4.2.1.44), encoded by kb|g.236106.CDS.1023.
- CoA + NAD + 3-Oxopropanoate <-> Acetyl-CoA + NADH + CO2 in the cytoplasm. 3-Oxopropanoate:NAD+ oxidoreductase (decarboxylating, (EC 1.2.1.18, 1.2.1.27), encoded by kb|g.236106.CDS.635 or kb|g.236106.CDS.885.

Genes: kb|g.236106.CDS.1022, kb|g.236106.CDS.147, kb|g.236106.CDS.1023, kb|g.236106.CDS.635, kb|g.236106.CDS.885

Subsystem: Inositol catabolism